AGORA2 Escherichia coli ED1a: Terpenoid backbone biosynthesis
Organism: Escherichia coli ED1a
20 reactions and 17 genes.

reaction | equation | compartment | EC | gene rule | PMID
DXPS: 1-deoxy-D-xylulose 5-phosphate synthase | Glyceraldehyde 3-phosphate + H+ + Pyruvate -> CO2 + 1-deoxy-D-xylulose 5-phosphate | cytosol | 4.1.3.37 | 585397.9.444.peg | -
DXPRIr: 1-deoxy-D-xylulose reductoisomerase, reversible | 1-deoxy-D-xylulose 5-phosphate + H+ + NADPH <-> 2-C-methyl-D-erythritol 4-phosphate + NADP+ | cytosol | 1.1.1.267 | ECED1_RS00920 or WP_000811913.1 | -
MEPCT: 2-C-methyl-D-erythritol 4-phosphate cytidylyltransferase | 2-C-methyl-D-erythritol 4-phosphate + CTP + H+ -> 4-(cytidine 5-diphospho)-2-C-methyl-D-erythritol + Diphosphate | cytosol | 2.7.7.60 | WP_000246149.1 or ECED1_RS16210 | -
CDPMEK: 4-(cytidine 5-diphospho)-2-C-methyl-D-erythritol kinase | 4-(cytidine 5-diphospho)-2-C-methyl-D-erythritol + ATP -> 2-phospho-4-(cytidine 5-diphospho)-2-C-methyl-D-erythritol + ADP + H+ | cytosol | 2.7.1.148 | ECED1_RS06855 | -
MECDPS: 2-C-methyl-D-erythritol 2,4-cyclodiphosphate synthase | 2-phospho-4-(cytidine 5-diphospho)-2-C-methyl-D-erythritol -> 2-C-methyl-D-erythritol 2,4-cyclodiphosphate + CMP | cytosol | 4.6.1.12 | WP_001219237.1 or ECED1_RS16205 | -
MECDPDH2: 2C-methyl-D-erythritol 2,4 cyclodiphosphate dehydratase | 2-C-methyl-D-erythritol 2,4-cyclodiphosphate + NADH -> 1-hydroxy-2-methyl-2-(E)-butenyl 4-diphosphate + H2O + NAD+ | cytosol | 1.17.7.1 | ECED1_RS14950 | -
DMPPS: 1-hydroxy-2-methyl-2-(E)-butenyl 4-diphosphate reductase (dmpp) | 1-hydroxy-2-methyl-2-(E)-butenyl 4-diphosphate + H+ + NADH -> Dimethylallyl diphosphate + H2O + NAD+ | cytosol | 1.17.1.2 | ECED1_RS00140 or WP_001166403.1 | -
DMADPMAT: Dimethylallyl-diphosphate:aspulvinone-E dimethylallyltransferase | Aspulvinone E + 2 Dimethylallyl diphosphate <-> Aspulvinone H + 2 Diphosphate | cytosol | - | ECED1_RS24005 | -
DMPPS2r: 4-hydroxy-3-methylbut-2-enyl diphosphate reductase (NADP), reversible | 1-hydroxy-2-methyl-2-(E)-butenyl 4-diphosphate + H+ + NADPH <-> Dimethylallyl diphosphate + H2O + NADP+ | cytosol | 1.17.1.2 | WP_001166403.1 or ECED1_RS00140 | -
LCNGDMAT: dimethylallyl-diphosphate:leachianone-G 2-dimethylallyltransferase | Dimethylallyl diphosphate + Leachianone G <-> Diphosphate + Sophoraflavanone G | cytosol | - | ECED1_RS25005 | -
NGNDMAT: dimethylallyl-diphosphate:naringenin 8-dimethylallyltransferase | Dimethylallyl diphosphate + Naringenin <-> Flavaprenin + Diphosphate | cytosol | - | ECED1_RS23360 or WP_001305044.1 | -
IPDPS: 1-hydroxy-2-methyl-2-(E)-butenyl 4-diphosphate reductase (ipdp) | 1-hydroxy-2-methyl-2-(E)-butenyl 4-diphosphate + H+ + NADH -> H2O + Isopentenyl diphosphate + NAD+ | cytosol | 1.17.1.2 | ECED1_RS00140 or WP_001166403.1 | -
GGTT: geranylgeranyltranstransferase | 2-trans,6-trans,10-trans-geranylgeranyl diphosphate(3-) + Isopentenyl diphosphate -> all-trans-Pentaprenyl diphosphate + Diphosphate | cytosol | 2.5.1.81 | ECED1_RS19410 | -
PPTT: trans-pentaprenyltranstransferase | Isopentenyl diphosphate + all-trans-Pentaprenyl diphosphate -> all-trans-Hexaprenyl diphosphate + Diphosphate | cytosol | 2.5.1.90 | ECED1_RS19410 | -
HEXTT: trans-hexaprenyltranstransferase | all-trans-Hexaprenyl diphosphate + Isopentenyl diphosphate -> all-trans-Heptaprenyl diphosphate + Diphosphate | cytosol | 2.5.1.30 | ECED1_RS19410 | -
HETT: all-trans-Heptaprenyltransferase | all-trans-Heptaprenyl diphosphate + Isopentenyl diphosphate -> all-trans-Octaprenyl diphosphate + Diphosphate | cytosol | 2.5.1.90 | ECED1_RS19410 | -
PREN: prenyl transferase | Farnesyl diphosphate + 4 Isopentenyl diphosphate -> all-trans-Heptaprenyl diphosphate + 4 Diphosphate | cytosol | 2.5.1.30 | - | -
IPDPS2: isopentenyl-diphosphateNAD(P)+ oxidoreductase | 1-hydroxy-2-methyl-2-(E)-butenyl 4-diphosphate + H+ + NADPH -> H2O + Isopentenyl diphosphate + NADP+ | cytosol | 1.17.1.2 | ECED1_RS00140 or WP_001166403.1 | -
PCYSOR: S-prenyl-L-cysteine:oxygen oxidoreductase | H2O + O2 + Prenyl-L-cysteine -> L-cysteine + Hydrogen peroxide + Prenal | cytosol | - | WP_001305659.1 | -
SDPNPT: solanesyl-diphosphate:4-hydroxybenzoate nonaprenyltransferase | 4-hydroxybenzoate + all-trans-Nonaprenyl diphosphate; solanesyl diphosphate <-> Nonaprenyl-4-hydroxybenzoate + Diphosphate | cytosol | - | ECED1_RS24005 | -

Genes: ECED1_RS06855, ECED1_RS24005, ECED1_RS00140, WP_001166403.1, ECED1_RS00920, WP_000811913.1, 585397.9.444.peg, ECED1_RS19410, ECED1_RS25005, ECED1_RS14950, WP_001219237.1, ECED1_RS16205, WP_000246149.1, ECED1_RS16210, ECED1_RS23360, WP_001305044.1, WP_001305659.1